GCA_014931415.1 (dienerlab/2026_strain_course): heptadecane biosynthesis
Organism: an organism or community that the file does not name
4 reactions and 2 genes.

1. myristate-[acyl-carrier-protein] ligase (rxn08014_c0), EC 6.2.1.20
   ATP + ACP + Myristic acid -> PPi + H+ + AMP + Myristoyl-ACP  (cytosol)
   Genes: CP063121_1_1684 or CP063121_1_1817

2. laurate-[acyl-carrier-protein] ligase (rxn08020_c0), EC 6.2.1.20
   ATP + ACP + ddca -> PPi + H+ + AMP + Dodecanoyl-ACP  (cytosol)
   Genes: CP063121_1_1684 or CP063121_1_1817

3. acyl-[acyl-carrier-protein] synthetase  (n-C10:0) (rxn08021_c0), EC 6.2.1.20
   ATP + ACP + Decanoate -> PPi + H+ + AMP + Decanoyl-ACP  (cytosol)
   Genes: CP063121_1_1684 or CP063121_1_1817

4. acyl-[acyl-carrier-protein] synthetase  (n-C8:0) (rxn08022_c0), EC 6.2.1.20
   ATP + ACP + octanoate -> PPi + H+ + AMP + Octanoyl-ACP  (cytosol)
   Genes: CP063121_1_1684 or CP063121_1_1817

Genes: CP063121_1_1684, CP063121_1_1817